YT_bin_34_pep (JianfengLiu1/Biohydrogen_GEMs_iMeta): Transport
Organism: an organism or community that the file does not name
67 reactions and 49 genes.
The model file names no subsystems; reactions are grouped by the subsystem or pathway that their identifiers have in BiGG, VMH, KEGG or MetaCyc, so a group may be only a fragment of its pathway.

reaction | equation | compartment | EC | gene rule | PMID
2-Oxobutanoate transport (transport mechanism unknown - evidence from biolog data) | 2-Oxobutanoate [extracellular space] <=> 2-Oxobutanoate [cytosol] | several | - | - | -
2 Phosphoglycolate transport inout via proton symport | 2-Phosphoglycolate [extracellular space] + H+ [extracellular space] <=> 2-Phosphoglycolate [cytosol] + H+ [cytosol] | several | - | - | -
MNXR68734 | 4-Hydroxy-benzyl alcohol [extracellular space] <=> 4-Hydroxy-benzyl alcohol [cytosol] | several | - | - | -
N acetyl D mannosamine proton symport | N-Acetyl-D-mannosamine [extracellular space] + H+ [extracellular space] => N-Acetyl-D-mannosamine [cytosol] + H+ [cytosol] | several | - | - | -
Acetoin transport via ABC system | R Acetoin [extracellular space] + ATP [cytosol] + H2O [cytosol] => R Acetoin [cytosol] + ADP [cytosol] + H+ [cytosol] + Phosphate [cytosol] | several | - | YT_bin_34_GM000497 | -
L-alanine transport via ABC system | L-Alanine [extracellular space] + ATP [cytosol] + H2O [cytosol] => ADP [cytosol] + L-Alanine [cytosol] + H+ [cytosol] + Phosphate [cytosol] | several | - | YT_bin_34_GM000074 or YT_bin_34_GM000075 or (YT_bin_34_GM001188 and YT_bin_34_GM001190 and YT_bin_34_GM001191) | -
AMP transport inout via proton symport | AMP [extracellular space] + H+ [extracellular space] => AMP [cytosol] + H+ [cytosol] | several | - | - | -
Arsenite transport via diffusion (extracellular to cytoplasm) | Arsenite [cytosol] <=> Arsenite [extracellular space] | several | - | - | -
L-aspartate transport via ABC system | L-Aspartate [extracellular space] + ATP [cytosol] + H2O [cytosol] => ADP [cytosol] + L-Aspartate [cytosol] + H+ [cytosol] + Phosphate [cytosol] | several | 3.6.3.21 | YT_bin_34_GM000074 or YT_bin_34_GM000075 or (YT_bin_34_GM000074 and YT_bin_34_GM000075) | -
Calcium efflux  via ABC system | ATP [cytosol] + Calcium [cytosol] + H2O [cytosol] => ADP [cytosol] + Calcium [extracellular space] + H+ [cytosol] + Phosphate [cytosol] | several | 3.6.3.8 | YT_bin_34_GM002199 | -
Cys Gly transport in via symport | Cys Gly [extracellular space] + H+ [extracellular space] => Cys Gly [cytosol] + H+ [cytosol] | several | - | - | -
L-cysteine transport via ABC system | ATP [cytosol] + L-Cysteine [extracellular space] + H2O [cytosol] => ADP [cytosol] + L-Cysteine [cytosol] + H+ [cytosol] + Phosphate [cytosol] | several | 3.6.3.21 | YT_bin_34_GM000074 or YT_bin_34_GM000075 | -
Major Facilitator(MFS) TCDB:2.A.1.14.6 | Chloride [extracellular space] <=> Chloride [cytosol] | several | - | YT_bin_34_GM001785 | -
S-methyl-5-thio-D-ribose 1-phosphate transport via diffusion | 5-Methylthio-5-deoxy-D-ribulose 1-phosphate [cytosol] => 5-Methylthio-5-deoxy-D-ribulose 1-phosphate [extracellular space] | several | - | - | -
Iron (II) transport via ABC system | ATP [cytosol] + Fe2+ [extracellular space] + H2O [cytosol] => ADP [cytosol] + Fe2+ [cytosol] + H+ [cytosol] + Phosphate [cytosol] | several | - | YT_bin_34_GM000950 | -
Iron (III) transport via ABC system | ATP [cytosol] + Iron (Fe3+) [extracellular space] + H2O [cytosol] => ADP [cytosol] + Iron (Fe3+) [cytosol] + H+ [cytosol] + Phosphate [cytosol] | several | 3.6.3.30 | YT_bin_34_GM000609 or YT_bin_34_GM001790 or YT_bin_34_GM001861 or YT_bin_34_GM001863 or (YT_bin_34_GM001790 and YT_bin_34_GM001861) | -
FEexchange | Iron (Fe3+) [extracellular space] <=> Iron (Fe3+) [cytosol] | several | - | - | -
Formate transport in via proton symport | Formate [extracellular space] + H+ [extracellular space] => Formate [cytosol] + H+ [cytosol] | several | - | YT_bin_34_GM001604 | -
Glucose-6-phosphate transport via phosphate antiport | D-Glucose 6-phosphate [extracellular space] + 2 Phosphate [cytosol] => D-Glucose 6-phosphate [cytosol] + 2 Phosphate [extracellular space] | several | - | - | -
D galactose transport in via proton symport | D-Galactose [extracellular space] + H+ [extracellular space] => D-Galactose [cytosol] + H+ [cytosol] | several | - | - | -
D-glucose transport via ABC system | ATP [cytosol] + D-Glucose [extracellular space] + H2O [cytosol] => ADP [cytosol] + D-Glucose [cytosol] + H+ [cytosol] + Phosphate [cytosol] | several | 3.6.3.17 | YT_bin_34_GM001959 | -
L-glutamine transport via ABC system | ATP [cytosol] + L-Glutamine [extracellular space] + H2O [cytosol] => ADP [cytosol] + L-Glutamine [cytosol] + H+ [cytosol] + Phosphate [cytosol] | several | 3.6.3.21 | YT_bin_34_GM000074 or YT_bin_34_GM000075 | -
L-glutamate transport via ABC system | ATP [cytosol] + L-Glutamate [extracellular space] + H2O [cytosol] => ADP [cytosol] + L-Glutamate [cytosol] + H+ [cytosol] + Phosphate [cytosol] | several | 3.6.3.21 | YT_bin_34_GM000074 or YT_bin_34_GM000075 or (YT_bin_34_GM000074 and YT_bin_34_GM000075) | -
Glutathione transport | ATP [cytosol] + Reduced glutathione [extracellular space] + H2O [cytosol] => ADP [cytosol] + Reduced glutathione [cytosol] + H+ [cytosol] + Phosphate [cytosol] | several | - | YT_bin_34_GM000075 | -
H2s transport (diffusion) | Hydrogen sulfide [cytosol] <=> Hydrogen sulfide [extracellular space] | several | - | none (spontaneous) | -
L-histidine transport via ABC system | ATP [cytosol] + H2O [cytosol] + L-Histidine [extracellular space] => ADP [cytosol] + H+ [cytosol] + L-Histidine [cytosol] + Phosphate [cytosol] | several | 3.6.3.21 | YT_bin_34_GM000074 or YT_bin_34_GM000075 | -
Hydroxymethl pyrimidine phosphate ABC transport | 4-Amino-5-hydroxymethyl-2-methylpyrimidine [extracellular space] + ATP [cytosol] + H2O [cytosol] => 4-Amino-5-hydroxymethyl-2-methylpyrimidine [cytosol] + ADP [cytosol] + H+ [cytosol] + Phosphate [cytosol] | several | - | YT_bin_34_GM000348 | -
Indoleacetaldehyde transport  extracellular | Indole 3 acetaldehyde [cytosol] <=> Indole 3 acetaldehyde [extracellular space] | several | - | - | -
L-isoleucine transport via ABC system | ATP [cytosol] + H2O [cytosol] + L-Isoleucine [extracellular space] => ADP [cytosol] + H+ [cytosol] + L-Isoleucine [cytosol] + Phosphate [cytosol] | several | - | YT_bin_34_GM000074 or YT_bin_34_GM000075 or (YT_bin_34_GM001188 and YT_bin_34_GM001190 and YT_bin_34_GM001191) | -
Myo-Inositol transport (transport mechanism unknown - evidence from biolog data) | Myo-Inositol [extracellular space] <=> Myo-Inositol [cytosol] | several | - | - | -
Inositol transport in via ABC transport | ATP [cytosol] + H2O [cytosol] + Myo-Inositol [extracellular space] => ADP [cytosol] + H+ [cytosol] + Myo-Inositol [cytosol] + Phosphate [cytosol] | several | - | YT_bin_34_GM001959 | -
L-leucine transport via ABC system | ATP [cytosol] + H2O [cytosol] + L-Leucine [extracellular space] => ADP [cytosol] + H+ [cytosol] + L-Leucine [cytosol] + Phosphate [cytosol] | several | - | YT_bin_34_GM000074 or YT_bin_34_GM000075 or (YT_bin_34_GM001188 and YT_bin_34_GM001190 and YT_bin_34_GM001191) | -
L-leucine transport in via sodium symport | L-Leucine [periplasm] + Sodium [periplasm] <=> L-Leucine [cytosol] + Sodium [cytosol] | several | - | - | -
MALTHPabc | ATP [cytosol] + H2O [cytosol] + Maltoheptaose [extracellular space] => ADP [cytosol] + H+ [cytosol] + Maltoheptaose [cytosol] + Phosphate [cytosol] | several | - | YT_bin_34_GM001959 | -
Maltose transport via ABC system | ATP [cytosol] + H2O [cytosol] + Maltose [extracellular space] => ADP [cytosol] + H+ [cytosol] + Maltose [cytosol] + Phosphate [cytosol] | several | 3.6.3.19 | YT_bin_34_GM001959 | -
D-methionine transport via ABC system | ATP [cytosol] + H2O [cytosol] + D-Methionine [extracellular space] => ADP [cytosol] + H+ [cytosol] + D-Methionine [cytosol] + Phosphate [cytosol] | several | - | YT_bin_34_GM000609 | -
L-methionine transport via ABC system | ATP [cytosol] + H2O [cytosol] + L-Methionine [extracellular space] => ADP [cytosol] + H+ [cytosol] + L-Methionine [cytosol] + Phosphate [cytosol] | several | - | YT_bin_34_GM000074 or YT_bin_34_GM000075 | -
Magnesium transport in/out via permease (no H+) | Magnesium [cytosol] <=> Magnesium [extracellular space] | several | - | YT_bin_34_GM000803 or YT_bin_34_GM001110 or YT_bin_34_GM002067 | -
Manganese transport via ABC system | ATP [cytosol] + H2O [cytosol] + Manganese [extracellular space] => ADP [cytosol] + H+ [cytosol] + Manganese [cytosol] + Phosphate [cytosol] | several | 3.6.3.35 | YT_bin_34_GM000576 | -
Methanesulfonate transport via ABC system | ATP [cytosol] + H2O [cytosol] + Methanesulfonate [extracellular space] => ADP [cytosol] + H+ [cytosol] + Methanesulfonate [cytosol] + Phosphate [cytosol] | several | - | YT_bin_34_GM000849 | -
Sodium proton antiporter (H:NA is 2) | 2 H+ [extracellular space] + Sodium [cytosol] => 2 H+ [cytosol] + Sodium [extracellular space] | several | - | YT_bin_34_GM001711 | -
Nickel transport in/out via permease(noH+) | Nickel [cytosol] <=> Nickel [extracellular space] | several | - | YT_bin_34_GM001110 | -
Phenylethylalcohol transport | Phenylethyl alcohol [cytosol] <=> Phenylethyl alcohol [extracellular space] | several | - | - | -
Phosphate transport via ABC system | ATP [cytosol] + H2O [cytosol] + Phosphate [extracellular space] => ADP [cytosol] + H+ [cytosol] + 2 Phosphate [cytosol] | several | 3.6.3.27 | YT_bin_34_GM001285 or (YT_bin_34_GM001285 and YT_bin_34_GM001286 and YT_bin_34_GM001287) | -
L-proline transport via ABC system | ATP [cytosol] + H2O [cytosol] + L-Proline [extracellular space] => ADP [cytosol] + H+ [cytosol] + Phosphate [cytosol] + L-Proline [cytosol] | several | - | YT_bin_34_GM000074 or YT_bin_34_GM000075 or (YT_bin_34_GM002138 and YT_bin_34_GM002139 and YT_bin_34_GM002140) | -
Putrescine transport via ABC system | ATP [cytosol] + H2O [cytosol] + Putrescine [extracellular space] => ADP [cytosol] + H+ [cytosol] + Phosphate [cytosol] + Putrescine [cytosol] | several | 3.6.3.31 | YT_bin_34_GM000609 or YT_bin_34_GM001009 | -
Riboflavin transport in via proton symport | H+ [extracellular space] + Riboflavin C17H20N4O6 [extracellular space] => H+ [cytosol] + Riboflavin C17H20N4O6 [cytosol] | several | - | - | -
D-ribose transport via ABC system | ATP [cytosol] + H2O [cytosol] + D-Ribose [extracellular space] => ADP [cytosol] + H+ [cytosol] + Phosphate [cytosol] + D-Ribose [cytosol] | several | 3.6.3.17 | YT_bin_34_GM001959 | -
SKMt2 | H+ [extracellular space] + Shikimate [extracellular space] => H+ [cytosol] + Shikimate [cytosol] | several | - | - | -
Spermidine transport via ABC system | ATP [cytosol] + H2O [cytosol] + Spermidine [extracellular space] => ADP [cytosol] + H+ [cytosol] + Phosphate [cytosol] + Spermidine [cytosol] | several | 3.6.3.31 | YT_bin_34_GM000609 or YT_bin_34_GM001009 | -
Sulfate transport via ABC system | ATP [cytosol] + H2O [cytosol] + Sulfate [extracellular space] => ADP [cytosol] + H+ [cytosol] + Phosphate [cytosol] + Sulfate [cytosol] | several | 3.6.3.25 | YT_bin_34_GM000627 or YT_bin_34_GM000628 or YT_bin_34_GM001009 or YT_bin_34_GM001010 or YT_bin_34_GM001959 or (YT_bin_34_GM000628 and YT_bin_34_GM001013) or (YT_bin_34_GM001009 and YT_bin_34_GM002124) or (YT_bin_34_GM001010 and YT_bin_34_GM001013) | -
Sulfur diffusion | Sulfur [extracellular space] <=> Sulfur [cytosol] | several | - | none (spontaneous) | -
Taurine transport via ABC system | ATP [cytosol] + H2O [cytosol] + Taurine [extracellular space] => ADP [cytosol] + H+ [cytosol] + Phosphate [cytosol] + Taurine [cytosol] | several | 3.6.3.36 | YT_bin_34_GM000849 or YT_bin_34_GM000850 | -
Thymidine transport in via proton symport | H+ [extracellular space] + Thymidine [extracellular space] => H+ [cytosol] + Thymidine [cytosol] | several | - | - | -
Thiamine transport via ABC system | ATP [cytosol] + H2O [cytosol] + Thiamin [extracellular space] => ADP [cytosol] + H+ [cytosol] + Phosphate [cytosol] + Thiamin [cytosol] | several | - | YT_bin_34_GM000348 | -
L-valine transport via ABC system | ATP [cytosol] + H2O [cytosol] + L-Valine [extracellular space] => ADP [cytosol] + H+ [cytosol] + Phosphate [cytosol] + L-Valine [cytosol] | several | - | YT_bin_34_GM000074 or YT_bin_34_GM000075 or (YT_bin_34_GM001188 and YT_bin_34_GM001190 and YT_bin_34_GM001191) | -
Zinc transport via ABC system | ATP [cytosol] + H2O [cytosol] + Zinc [extracellular space] => ADP [cytosol] + H+ [cytosol] + Phosphate [cytosol] + Zinc [cytosol] | several | 3.6.3.5 | YT_bin_34_GM001675 | -
ADD_xyl | Diphosphate [extracellular space] + H+ [extracellular space] => Diphosphate [cytosol] + H+ [cytosol] | several | - | - | -
PIexchange | Phosphate [extracellular space] <=> Phosphate [cytosol] | several | - | - | -
Citrate transport via acetate antiport | Acetate [extracellular space] + Citrate [cytosol] => Acetate [cytosol] + Citrate [extracellular space] | several | - | - | -
Iron  III  dicitrate transport via ABC system | ATP [cytosol] + 2 Citrate [extracellular space] + Iron (Fe3+) [extracellular space] + H2O [cytosol] => ADP [cytosol] + 2 Citrate [cytosol] + Iron (Fe3+) [cytosol] + H+ [cytosol] + Phosphate [cytosol] | several | - | YT_bin_34_GM001433 or (YT_bin_34_GM001431 and YT_bin_34_GM001433) or (YT_bin_34_GM001432 and YT_bin_34_GM001433) or (YT_bin_34_GM001431 and YT_bin_34_GM001432 and YT_bin_34_GM001433) | -
Cobalt (Co+2) transport via diffusion (extracellular to cytoplasm) | Co2+ [cytosol] <=> Co2+ [extracellular space] | several | - | YT_bin_34_GM000803 or YT_bin_34_GM001110 or YT_bin_34_GM002067 | -
Cobalt transport via ABC system | ATP [cytosol] + Co2+ [extracellular space] + H2O [cytosol] => ADP [cytosol] + Co2+ [cytosol] + H+ [cytosol] + Phosphate [cytosol] | several | - | YT_bin_34_GM000345 or YT_bin_34_GM000561 or (YT_bin_34_GM000167 and YT_bin_34_GM000343) | -
Copper transport via ABC system | ATP [cytosol] + Copper [extracellular space] + H2O [cytosol] => ADP [cytosol] + Copper [cytosol] + H+ [cytosol] + Phosphate [cytosol] | several | 3.6.3.4 | YT_bin_34_GM000423 or YT_bin_34_GM000653 | -
Copper export via ATPase | ATP [cytosol] + Copper [cytosol] + H2O [cytosol] => ADP [cytosol] + Copper [extracellular space] + H+ [cytosol] + Phosphate [cytosol] | several | 3.6.3.4 | YT_bin_34_GM000653 or YT_bin_34_GM001582 | -
Molybdate transport via ABC system | ATP [cytosol] + H2O [cytosol] + Molybdate [extracellular space] => ADP [cytosol] + H+ [cytosol] + Molybdate [cytosol] + Phosphate [cytosol] | several | 3.6.3.29 | YT_bin_34_GM000628 or YT_bin_34_GM001010 or YT_bin_34_GM001033 or (YT_bin_34_GM000628 and YT_bin_34_GM000629) or (YT_bin_34_GM000628 and YT_bin_34_GM001013) or (YT_bin_34_GM001010 and YT_bin_34_GM001013) or (YT_bin_34_GM001009 and YT_bin_34_GM001010 and YT_bin_34_GM001012) | -
T06232b | ATP [cytosol] + H2O [cytosol] + Molybdate [cytosol] => ADP [cytosol] + H+ [cytosol] + Molybdate [extracellular space] + Phosphate [cytosol] | several | 3.6.3.29 | YT_bin_34_GM000628 and YT_bin_34_GM000629 | -

Genes: YT_bin_34_GM000497, YT_bin_34_GM000074, YT_bin_34_GM000075, YT_bin_34_GM001188, YT_bin_34_GM001190, YT_bin_34_GM001191, YT_bin_34_GM002199, YT_bin_34_GM000803, YT_bin_34_GM001110, YT_bin_34_GM002067, YT_bin_34_GM000345, YT_bin_34_GM000561, YT_bin_34_GM000167, YT_bin_34_GM000343, YT_bin_34_GM001785, YT_bin_34_GM000423, YT_bin_34_GM000653, YT_bin_34_GM001582, YT_bin_34_GM000950, YT_bin_34_GM000609, YT_bin_34_GM001790, YT_bin_34_GM001861, YT_bin_34_GM001863, YT_bin_34_GM001433, YT_bin_34_GM001431, YT_bin_34_GM001432, YT_bin_34_GM001604, YT_bin_34_GM001959, YT_bin_34_GM000348, YT_bin_34_GM000576, YT_bin_34_GM000628, YT_bin_34_GM001010, YT_bin_34_GM001033, YT_bin_34_GM000629, YT_bin_34_GM001013, YT_bin_34_GM001009, YT_bin_34_GM001012, YT_bin_34_GM000849, YT_bin_34_GM001711, YT_bin_34_GM001285, YT_bin_34_GM001286, YT_bin_34_GM001287, YT_bin_34_GM002138, YT_bin_34_GM002139, YT_bin_34_GM002140, YT_bin_34_GM000627, YT_bin_34_GM002124, YT_bin_34_GM000850, YT_bin_34_GM001675